The Consensus Genome-Scale Metabolic Model of Yeast (hongzhonglu/digital_cell_course): Transport [erm, gm]
Organism: Saccharomyces cerevisiae S288C
32 reactions and 2 genes.

- diglyceride (1-16:0, 2-16:1) [endoplasmic reticulum membrane] <=> diglyceride (1-16:0, 2-16:1) [Golgi membrane]. diglyceride (1-16:0, 2-16:1) transport, ER membrane-Golgi membrane, no gene assigned.
- diglyceride (1-16:1, 2-16:1) [endoplasmic reticulum membrane] <=> diglyceride (1-16:1, 2-16:1) [Golgi membrane]. diglyceride (1-16:1, 2-16:1) transport, ER membrane-Golgi membrane, no gene assigned.
- diglyceride (1-18:0, 2-16:1) [endoplasmic reticulum membrane] <=> diglyceride (1-18:0, 2-16:1) [Golgi membrane]. diglyceride (1-18:0, 2-16:1) transport, ER membrane-Golgi membrane, no gene assigned.
- diglyceride (1-18:1, 2-16:1) [endoplasmic reticulum membrane] <=> diglyceride (1-18:1, 2-16:1) [Golgi membrane]. diglyceride (1-18:1, 2-16:1) transport, ER membrane-Golgi membrane, no gene assigned.
- diglyceride (1-16:0, 2-18:1) [endoplasmic reticulum membrane] <=> diglyceride (1-16:0, 2-18:1) [Golgi membrane]. diglyceride (1-16:0, 2-18:1) transport, ER membrane-Golgi membrane, no gene assigned.
- diglyceride (1-16:1, 2-18:1) [endoplasmic reticulum membrane] <=> diglyceride (1-16:1, 2-18:1) [Golgi membrane]. diglyceride (1-16:1, 2-18:1) transport, ER membrane-Golgi membrane, no gene assigned.
- diglyceride (1-18:0, 2-18:1) [endoplasmic reticulum membrane] <=> diglyceride (1-18:0, 2-18:1) [Golgi membrane]. diglyceride (1-18:0, 2-18:1) transport, ER membrane-Golgi membrane, no gene assigned.
- diglyceride (1-18:1, 2-18:1) [endoplasmic reticulum membrane] <=> diglyceride (1-18:1, 2-18:1) [Golgi membrane]. diglyceride (1-18:1, 2-18:1) transport, ER membrane-Golgi membrane, no gene assigned.
- phosphatidate (1-16:0, 2-16:1) [endoplasmic reticulum membrane] <=> phosphatidate (1-16:0, 2-16:1) [Golgi membrane]. phosphatidate (1-16:0, 2-16:1) transport, ER membrane-Golgi membrane, no gene assigned.
- phosphatidate (1-16:1, 2-16:1) [endoplasmic reticulum membrane] <=> phosphatidate (1-16:1, 2-16:1) [Golgi membrane]. phosphatidate (1-16:1, 2-16:1) transport, ER membrane-Golgi membrane, no gene assigned.
- phosphatidate (1-18:0, 2-16:1) [endoplasmic reticulum membrane] <=> phosphatidate (1-18:0, 2-16:1) [Golgi membrane]. phosphatidate (1-18:0, 2-16:1) transport, ER membrane-Golgi membrane, no gene assigned.
- phosphatidate (1-18:1, 2-16:1) [endoplasmic reticulum membrane] <=> phosphatidate (1-18:1, 2-16:1) [Golgi membrane]. phosphatidate (1-18:1, 2-16:1) transport, ER membrane-Golgi membrane, no gene assigned.
- phosphatidate (1-16:0, 2-18:1) [endoplasmic reticulum membrane] <=> phosphatidate (1-16:0, 2-18:1) [Golgi membrane]. phosphatidate (1-16:0, 2-18:1) transport, ER membrane-Golgi membrane, no gene assigned.
- phosphatidate (1-16:1, 2-18:1) [endoplasmic reticulum membrane] <=> phosphatidate (1-16:1, 2-18:1) [Golgi membrane]. phosphatidate (1-16:1, 2-18:1) transport, ER membrane-Golgi membrane, no gene assigned.
- phosphatidate (1-18:0, 2-18:1) [endoplasmic reticulum membrane] <=> phosphatidate (1-18:0, 2-18:1) [Golgi membrane]. phosphatidate (1-18:0, 2-18:1) transport, ER membrane-Golgi membrane, no gene assigned.
- phosphatidate (1-18:1, 2-18:1) [endoplasmic reticulum membrane] <=> phosphatidate (1-18:1, 2-18:1) [Golgi membrane]. phosphatidate (1-18:1, 2-18:1) transport, ER membrane-Golgi membrane, no gene assigned.
- 1-phosphatidyl-1D-myo-inositol (1-16:0, 2-16:1) [endoplasmic reticulum membrane] <=> 1-phosphatidyl-1D-myo-inositol (1-16:0, 2-16:1) [Golgi membrane]. 1-phosphatidyl-1D-myo-inositol (1-16:0, 2-16:1) transport, ER membrane-Golgi membrane, no gene assigned.
- 1-phosphatidyl-1D-myo-inositol (1-16:1, 2-16:1) [endoplasmic reticulum membrane] <=> 1-phosphatidyl-1D-myo-inositol (1-16:1, 2-16:1) [Golgi membrane]. 1-phosphatidyl-1D-myo-inositol (1-16:1, 2-16:1) transport, ER membrane-Golgi membrane, no gene assigned.
- 1-phosphatidyl-1D-myo-inositol (1-18:0, 2-16:1) [endoplasmic reticulum membrane] <=> 1-phosphatidyl-1D-myo-inositol (1-18:0, 2-16:1) [Golgi membrane]. 1-phosphatidyl-1D-myo-inositol (1-18:0, 2-16:1) transport, ER membrane-Golgi membrane, no gene assigned.
- 1-phosphatidyl-1D-myo-inositol (1-18:1, 2-16:1) [endoplasmic reticulum membrane] <=> 1-phosphatidyl-1D-myo-inositol (1-18:1, 2-16:1) [Golgi membrane]. 1-phosphatidyl-1D-myo-inositol (1-18:1, 2-16:1) transport, ER membrane-Golgi membrane, no gene assigned.
- 1-phosphatidyl-1D-myo-inositol (1-16:0, 2-18:1) [endoplasmic reticulum membrane] <=> 1-phosphatidyl-1D-myo-inositol (1-16:0, 2-18:1) [Golgi membrane]. 1-phosphatidyl-1D-myo-inositol (1-16:0, 2-18:1) transport, ER membrane-Golgi membrane, no gene assigned.
- 1-phosphatidyl-1D-myo-inositol (1-16:1, 2-18:1) [endoplasmic reticulum membrane] <=> 1-phosphatidyl-1D-myo-inositol (1-16:1, 2-18:1) [Golgi membrane]. 1-phosphatidyl-1D-myo-inositol (1-16:1, 2-18:1) transport, ER membrane-Golgi membrane, no gene assigned.
- 1-phosphatidyl-1D-myo-inositol (1-18:0, 2-18:1) [endoplasmic reticulum membrane] <=> 1-phosphatidyl-1D-myo-inositol (1-18:0, 2-18:1) [Golgi membrane]. 1-phosphatidyl-1D-myo-inositol (1-18:0, 2-18:1) transport, ER membrane-Golgi membrane, no gene assigned.
- 1-phosphatidyl-1D-myo-inositol (1-18:1, 2-18:1) [endoplasmic reticulum membrane] <=> 1-phosphatidyl-1D-myo-inositol (1-18:1, 2-18:1) [Golgi membrane]. 1-phosphatidyl-1D-myo-inositol (1-18:1, 2-18:1) transport, ER membrane-Golgi membrane, no gene assigned.
- phosphatidyl-L-serine (1-16:0, 2-16:1) [endoplasmic reticulum membrane] <=> phosphatidyl-L-serine (1-16:0, 2-16:1) [Golgi membrane]. phosphatidyl-L-serine (1-16:0, 2-16:1) transport, ER membrane-Golgi membrane, encoded by NEO1 [YIL048W] or DNF3 [YMR162C].
- phosphatidyl-L-serine (1-16:1, 2-16:1) [endoplasmic reticulum membrane] <=> phosphatidyl-L-serine (1-16:1, 2-16:1) [Golgi membrane]. phosphatidyl-L-serine (1-16:1, 2-16:1) transport, ER membrane-Golgi membrane, encoded by NEO1 [YIL048W] or DNF3 [YMR162C].
- phosphatidyl-L-serine (1-18:0, 2-16:1) [endoplasmic reticulum membrane] <=> phosphatidyl-L-serine (1-18:0, 2-16:1) [Golgi membrane]. phosphatidyl-L-serine (1-18:0, 2-16:1) transport, ER membrane-Golgi membrane, encoded by NEO1 [YIL048W] or DNF3 [YMR162C].
- phosphatidyl-L-serine (1-18:1, 2-16:1) [endoplasmic reticulum membrane] <=> phosphatidyl-L-serine (1-18:1, 2-16:1) [Golgi membrane]. phosphatidyl-L-serine (1-18:1, 2-16:1) transport, ER membrane-Golgi membrane, encoded by NEO1 [YIL048W] or DNF3 [YMR162C].
- phosphatidyl-L-serine (1-16:0, 2-18:1) [endoplasmic reticulum membrane] <=> phosphatidyl-L-serine (1-16:0, 2-18:1) [Golgi membrane]. phosphatidyl-L-serine (1-16:0, 2-18:1) transport, ER membrane-Golgi membrane, encoded by NEO1 [YIL048W] or DNF3 [YMR162C].
- phosphatidyl-L-serine (1-16:1, 2-18:1) [endoplasmic reticulum membrane] <=> phosphatidyl-L-serine (1-16:1, 2-18:1) [Golgi membrane]. phosphatidyl-L-serine (1-16:1, 2-18:1) transport, ER membrane-Golgi membrane, encoded by NEO1 [YIL048W] or DNF3 [YMR162C].
- phosphatidyl-L-serine (1-18:0, 2-18:1) [endoplasmic reticulum membrane] <=> phosphatidyl-L-serine (1-18:0, 2-18:1) [Golgi membrane]. phosphatidyl-L-serine (1-18:0, 2-18:1) transport, ER membrane-Golgi membrane, encoded by NEO1 [YIL048W] or DNF3 [YMR162C].
- phosphatidyl-L-serine (1-18:1, 2-18:1) [endoplasmic reticulum membrane] <=> phosphatidyl-L-serine (1-18:1, 2-18:1) [Golgi membrane]. phosphatidyl-L-serine (1-18:1, 2-18:1) transport, ER membrane-Golgi membrane, encoded by NEO1 [YIL048W] or DNF3 [YMR162C].